Organism: Saccharomyces cerevisiae S288C
Source: YMDB

## Proteins
Probable 1-acyl-sn-glycerol-3-phosphate acyltransferase (SLC1, YDL052C, P33333); Glycerol-3-phosphate O-acyltransferase 1 (GPT1, YBL011W, P32784); Glycerol-3-phosphate O-acyltransferase 2 (GPT2, YKR067W, P36148); Lysophospholipid acyltransferase (ALE1, YOR175C, Q08548); CDP-diacylglycerol--glycerol-3-phosphate 3-phosphatidyltransferase (PGS1, YCL004W, P25578); Phosphatidate cytidylyltransferase (CDS1, YBR029C, P38221); Cardiolipin synthase (CRD1, YDL142C, Q07560); Lipase 5 (TGL5, YOR081C, Q12043); Lipase 4 (TGL4, YKR089C, P36165); Phosphatidylglycerophosphatase GEP4, mitochondrial (GEP4, YHR100C, P38812); Taz1p (N1NWI7); Cld1p (N1P9W4); Mitochondrial distribution and morphology protein 35 (MDM35, YKL053C-A, O60200); Mitochondrial distribution and morphology protein 10 (MDM10, YAL010C, P18409); Maintenance of mitochondrial morphology protein 1 (MMM1, YLL006W, P41800); Mitochondrial distribution and morphology protein 34 (MDM34, YGL219C, P53083); Phosphatidate cytidylyltransferase, mitochondrial (TAM41, YGR046W, P53230); Protein UPS1, mitochondrial (UPS1, YLR193C, Q05776); Lysophosphatidic acid:oleoyl-CoA acyltransferase 1 (LOA1, YPR139C, Q06508); Mitochondrial distribution and morphology protein 12 (MDM12, YOL009C, Q92328)

## Metabolites
Coenzyme A; Glycerol 3-phosphate; Pyrophosphate; LPA(16:0/0:0); Cytidine triphosphate; Palmityl-CoA; Dihydroxyacetone phosphate; Cytidine monophosphate; NADPH; NADP; hexadec-2-enoyl-CoA; palmitoyl-CoA; hydron; water; phosphate; PA(16:0/16:1(9Z)); CL(15:1(9Z)/15:1(9Z)/16:1(9Z)/24:0); 1-MLCL(0:0/16:0/16:0/16:0); 2-MLCL(16:0/16:0/16:0/0:0); CDP-DG(15:1(9Z)/15:1(9Z)); CDP-DG(16:1(9Z)/24:0); PA(15:1(9Z)/15:1(9Z)); PGP(15:1(9Z)/15:1(9Z)); PG(15:1(9Z)/15:1(9Z)); Glycerone phosphate

## Reactions of these enzymes among the pathway's metabolites
1. PA(15:1(9Z)/15:1(9Z)) + Hydrogen Ion + Cytidine triphosphate => Pyrophosphate + CDP-DG(15:1(9Z)/15:1(9Z)); enzyme: Phosphatidate cytidylyltransferase (CDS1), Phosphatidate cytidylyltransferase, mitochondrial (TAM41)
2. CDP-DG(15:1(9Z)/15:1(9Z)) + Glycerol 3-phosphate => PGP(15:1(9Z)/15:1(9Z)) + Hydrogen Ion + Cytidine monophosphate; enzyme: CDP-diacylglycerol--glycerol-3-phosphate 3-phosphatidyltransferase (PGS1)
3. PGP(15:1(9Z)/15:1(9Z)) + Water => Phosphate + PG(15:1(9Z)/15:1(9Z)); enzyme: Phosphatidylglycerophosphatase GEP4, mitochondrial (GEP4)
4. PG(15:1(9Z)/15:1(9Z)) + CDP-DG(16:1(9Z)/24:0) => Cytidine monophosphate + Hydrogen Ion + CL(15:1(9Z)/15:1(9Z)/16:1(9Z)/24:0); enzyme: Cardiolipin synthase (CRD1)
5. CL(15:1(9Z)/15:1(9Z)/16:1(9Z)/24:0) => 1-MLCL(0:0/16:0/16:0/16:0); enzyme: Cld1p (N1P9W4)
6. 2-MLCL(16:0/16:0/16:0/0:0) => CL(15:1(9Z)/15:1(9Z)/16:1(9Z)/24:0); enzyme: Taz1p (N1NWI7)

Pathway: Cardiolipin Biosynthesis CL(15:1(9Z)/15:1(9Z)/16:1(9Z)/24:0) (PW012270)